Ubiquinone and other terpenoid-quinone biosynthesis in Corynebacterium vitaeruminis DSM 20294
Subsystem of KBase model GCF_000550805.1, a genome-scale metabolic model of Corynebacterium vitaeruminis DSM 20294. It holds 15 reactions and 7 genes.
The model file names no subsystems; reactions are grouped by the subsystem or pathway that their identifiers have in BiGG, VMH, KEGG or MetaCyc, so a group may be only a fragment of its pathway.

- 2-Oxoglutarate + L-Tyrosine <-> L-Glutamate + p-hydroxyphenylpyruvate in the cytosol. L-Tyrosine:2-oxoglutarate aminotransferase (EC 2.6.1.1, 2.6.1.5, 2.6.1.57), encoded by B843_RS00845 and B843_RS08850.
- Chorismate <-> Isochorismate in the cytosol. Chorismate hydroxymutase (EC 5.4.4.2, 5.4.99.6), encoded by B843_RS06195.
- 2-Oxoglutarate + H+ + Isochorismate -> CO2 + 2-Succinyl-5-enolpyruvyl-6-hydroxy-3-cyclohexene-1-carboxylate in the cytosol. 2-succinyl-5-enolpyruvyl-6-hydroxy-3-cyclohexene-1-carboxylate synthase (EC 2.2.1.9), encoded by B843_RS02025.
- 2-Succinyl-5-enolpyruvyl-6-hydroxy-3-cyclohexene-1-carboxylate -> Pyruvate + SHCHC in the cytosol. 2-succinyl-6-hydroxy-2,4-cyclohexadiene-1-carboxylate synthase (EC 4.2.99.20), no gene assigned.
- SHCHC -> H2O + Succinylbenzoate in the cytosol. (1R,6R)-6-hydroxy-2-succinylcyclohexa-2,4-diene-1-carboxylate hydrolyase (2-succinylbenzoate-forming) (EC 4.2.1.113), encoded by B843_RS02015.
- ATP + CoA + Succinylbenzoate -> PPi + AMP + H+ + Succinylbenzoyl-CoA in the cytosol. O-Succinylbenzoate:CoA ligase (AMP-forming) (EC 6.2.1.26), encoded by B843_RS01985.
- Succinylbenzoyl-CoA -> CoA + 1-4-Dihydroxy-2-naphthoate in the cytosol. O-Succinylbenzoyl-CoA 1,4-dihydroxy-2-naphthoate-lyase (EC 4.1.3.36), encoded by B843_RS01995.
- H+ + Succinylbenzoyl-CoA -> H2O + 1,4-Dihydroxy-2-naphthoyl-CoA in the cytosol. 4-(2-carboxyphenyl)-4-oxobutanoyl-CoA dehydratase (cyclizing) (EC 4.1.3.36), encoded by B843_RS01995.
- S-Adenosyl-L-methionine + 2-Octaprenyl-6-methoxy-1,4-benzoquinone -> S-Adenosyl-homocysteine + H+ + 2-Octaprenyl-3-methyl-6-methoxy-1,4-benzoquinone in the cytosol. rxn03397_c0 (EC 2.1.1.201), no gene assigned.
- NADPH + O2 + H+ + 2-Octaprenyl-3-methyl-6-methoxy-1,4-benzoquinone -> H2O + NADP + 2-Octaprenyl-3-methyl-5-hydroxy-6-methoxy-1,4-benzoquinone in the cytosol. 2-Octaprenyl-3-methyl-6-methoxy-1,4-benzoquinone ,NADPH2:oxygen oxidoreductase (EC 1.14.13.-), no gene assigned.
- S-Adenosyl-L-methionine + 2-Octaprenyl-3-methyl-5-hydroxy-6-methoxy-1,4-benzoquinone -> S-Adenosyl-homocysteine + H+ + Ubiquinone-8 in the cytosol. 3-demethylubiquinone-9 3-o-methyltransferase (EC 2.1.1.64), no gene assigned.
- Chorismate -> Pyruvate + 4-Hydroxybenzoate in the cytosol. chorismate pyruvate-lyase (4-hydroxybenzoate-forming) (EC 4.1.3.40), no gene assigned.
- 4-Hydroxybenzoate + Farnesylfarnesylgeraniol -> PPi + H+ + 3-Octaprenyl-4-hydroxybenzoate in the cytosol. all-trans-octaprenyl-diphosphate:4-hydroxybenzoate 3-octaprenyltransferase (EC 2.5.1.-, 2.5.1.39), no gene assigned.
- H+ + 3-Octaprenyl-4-hydroxybenzoate -> CO2 + 2-Octaprenylphenol in the cytosol. 3-octaprenyl-4-hydroxybenzoate carboxy-lyase (EC 4.1.1.-), no gene assigned.
- S-Adenosyl-L-methionine + 2-Octaprenyl-6-hydroxyphenol -> S-Adenosyl-homocysteine + H+ + 2-Octaprenyl-6-methoxyphenol in the cytosol. S-adenosyl-L-methionine:3-(all-trans-octaprenyl)benzene-1,2-diol 2-O-methyltransferase (EC 2.1.1.222), no gene assigned.

Genes: B843_RS01995, B843_RS00845, B843_RS08850, B843_RS02025, B843_RS01985, B843_RS06195, B843_RS02015